A KEGG organism pathway
Organism: Vibrio cholerae O1 MJ-1236 (Prokaryotes > Bacteria > other Gammaproteobacteria > Vibrio)
The steps and any description are KEGG's general ones. This genome's genes are matched to them by orthology.

Interactions and regulation (reference wiring, genes placed by orthology)
- Key: -> activation, -| inhibition, => induced expression, =| repressed expression, --- binding, -+- dissociation, ..> indirect effect, -/- lost interaction, ... state change.
- the complex of VCD_000583 [luxP] + VCD_000584 [luxQ] -> VCD_003318 [luxU] (phosphorylation)
- VCD_003318 [luxU] -> VCD_003319 [luxO] (phosphorylation)
- VCD_001049 [luxS] is linked to VCD_000584 [luxQ] via AI-2
- VCD_003654 [vpsR] => VCD_001716 [aphA]; VCD_003418 [vpsU] group (VCD_003418 [vpsU], VCD_003417 [wecB], VCD_003416 [wecC], VCD_001715 [cysE], VCD_003411 [cysE], VCD_003415 [cysE], VCD_003414 [vpsD], VCD_003413 [vpsE], VCD_003412 [vpsF], VCD_003409 [vpsI], VCD_003408 [vpsJ], VCD_003407 [vpsK], VCD_003401 [wcaJ], VCD_003400 [vpsM], VCD_003399 [vpsN], VCD_003398 [exoP], VCD_003397 [vpsP], VCD_003396 [vpsQ]); VCD_000383 [vpsT]
- VCD_001716 [aphA] => VCD_000383 [vpsT]
- VCD_000383 [vpsT] => VCD_003418 [vpsU] group
- VCD_000804 [cqsA] is linked to VCD_000805 [cqsS] via CAI-1
- VCD_000805 [cqsS] -> VCD_003318 [luxU] (phosphorylation)
- 3',5'-Cyclic diGMP -> VCD_000383 [vpsT]

Genes
- VCD_001049: S-ribosylhomocysteine lyase/autoinducer-2 production protein LuxS [K07173; EC 4.4.1.21]
- VCD_000584: autoinducer 2 sensor kinase/phosphatase LuxQ [K10909; EC 2.7.13.3, 3.1.3.-]
- VCD_000583: autoinducer 2-binding periplasmic protein LuxP precursor [K10910]
- VCD_000804: 8-amino-7-oxononanoate synthase/CqsA [K10915; EC 2.3.-.-]
- VCD_000805: sensor histidine kinase CqsS [K10916; EC 2.7.13.3, 3.1.3.-]
- VCD_003318: phosphorelay protein LuxU [K10911]
- VCD_003319: regulatory protein LuxO [K10912]
- VCD_001276: RNA-binding protein Hfq [K03666]
- VCD_001716: hypothetical protein [K10917]
- VCD_003293: transcriptional regulator LysR family [K10918]
- VCD_000383: transcriptional regulator VpsT [K20918]
- VCD_003654: transcriptional regulator VpsR [K20919]
- VCD_003418: low molecular weight protein tyrosine phosphatase [K20945; EC 3.1.3.48]
- VCD_003417: UDP-N-acetylglucosamine 2-epimerase [K01791; EC 5.1.3.14]
- VCD_003416: UDP-N-acetyl-D-mannosaminuronate dehydrogenase [K02472; EC 1.1.1.336]
- VCD_001715: serine acetyltransferase [K00640; EC 2.3.1.30]
- VCD_003411: serine acetyltransferase [K00640; EC 2.3.1.30]
- VCD_003415: serine acetyltransferase [K00640; EC 2.3.1.30]
- VCD_003414: hypothetical protein [K20921]
- VCD_003413: hypothetical protein [K20946]
- VCD_003412: hypothetical protein [K20947]
- VCD_003409: hypothetical protein [K20922]
- VCD_003408: hypothetical protein [K20948]
- VCD_003407: N-acetylmannosaminyltransferase [K25886]
- VCD_003401: Capsular polysaccharide synthesis enzyme CpsA sugar transferase [K03606; EC 2.7.8.31]
- VCD_003400: Capsular polysaccharide synthesis enzyme CpsB [K20920]
- VCD_003399: Capsular polysaccharide synthesis enzyme CpsC polysaccharide export [K20988]
- VCD_003398: Capsular polysaccharide synthesis enzyme CpsD exopolysaccharide synthesis [K16554; EC 2.7.10.3]
- VCD_003397: hypothetical protein [K20949]
- VCD_003396: hypothetical protein [K20950]
- VCD_001633: general secretion pathway protein

Name of this pathway: Biofilm formation - Vibrio cholerae - Vibrio cholerae O1 MJ-1236
KEGG pathway vcj05111
Class: Cellular Processes > Cellular community - prokaryotes

Surface colonization and subsequent biofilm formation and development provide numerous advantages to microorganisms. On the other hand, biofilm formation is an energetically costly process and therefore must be tightly regulated and plastic, enabling biofilm bacteria to be responsive to the various environmental cues. The quorum sensing (QS) pathway of Vibrio cholerae activates the expression of VpsR, VpsT and AphA (the main activators of biofilm formation) at low cell density and HapR (the main repressor) at high cell density. At low cell density, biofilm genes, including Vibrio polysaccharide (VPS) biosynthesis genes and the major extracellular matrix genes RbmA, RbmC, and Bap1, are expressed. The QS pathway also leads to induction of virulence factors such as toxin coregulated pilus (TCP) and cholera toxin (CTX), essential for colonization of the host and enterotoxicity, respectively. The VarS/VarA signaling system responds to an unknown environmental cue and represses biofilm production by process which involves the regulatory sRNAs CsrB, CsrC and CsrD and the RNA-binding protein CsrA, interfering with LuxO of the QS pathway. The second messenger cAMP acts as a repressor of biofilm formation. cAMP is generated by adenylate cyclase CyaA, and in complex with cAMP receptor protein (CRP), this nucleotide has been shown to upregulate HapR production through the positive regulation of the CAI-I synthase CqsA and the negative regulation of Fis. The second messenger c-di-GMP is a key signalling molecule controlling motility and biofilm matrix production. High cellular levels of c-di-GMP promote enhanced transcription of genes involved in biofilm formation, possibly by promoting VpsT-mediated transcriptional activation of vps genes.
